One subsystem of AGORA2 Ruminococcaceae nov ERR1203965, a genome-scale metabolic model of Ruminococcaceae nov ERR1203965, version 2.01: 14 reactions and 1 gene.

1. Chorismate pyruvate lyase, EC 4.1.3.40
   chorismate -> 4-hydroxybenzoate + Pyruvate  (cytosol)

2. Hydroxybenzoate octaprenyltransferase, EC 2.5.1.39
   4-hydroxybenzoate + all-trans-Octaprenyl diphosphate -> 3-Octaprenyl-4-hydroxybenzoate + Diphosphate  (cytosol)

3. Octaprenyl-hydroxybenzoate decarboxylase, EC 4.1.1.-
   3-Octaprenyl-4-hydroxybenzoate + proton -> 2-Octaprenylphenol + Carbon dioxide  (cytosol)

4. 2-Octaprenylphenol hydroxylase (anaerobic)
   2-Octaprenylphenol + 2 ATP + 3 Water + Nicotinamide adenine dinucleotide -> 2-Octaprenyl-6-hydroxyphenol + 2 ADP + 3 proton + Nicotinamide adenine dinucleotide - reduced + 2 hydrogenphosphate  (cytosol)

5. 2-octaprenyl-6-hydroxyphenol methylase, EC 2.1.1.222, 2.1.1.64
   2-Octaprenyl-6-hydroxyphenol + S-Adenosyl-L-methionine -> 2-Octaprenyl-6-methoxyphenol + S-Adenosyl-L-homocysteine + proton  (cytosol)

6. 2-octaprenyl-6-methoxyphenol hydroxylase (anaerobic), EC 1.14.13.-
   2-Octaprenyl-6-methoxyphenol + 2 ATP + 3 Water + Nicotinamide adenine dinucleotide -> 2-Octaprenyl-6-methoxy-1,4-benzoquinol + 2 ADP + 3 proton + Nicotinamide adenine dinucleotide - reduced + 2 hydrogenphosphate  (cytosol)

7. 2-Octaprenyl-6-methoxy-benzoquinol methylase, EC 2.1.1.201
   2-Octaprenyl-6-methoxy-1,4-benzoquinol + S-Adenosyl-L-methionine -> 2-Octaprenyl-3-methyl-6-methoxy- 1,4-benzoquinol + S-Adenosyl-L-homocysteine + proton  (cytosol)

8. 2-Octaprenyl-3-methyl-6-methoxy-1,4-benzoquinol hydroxylase (anaerobic), EC 1.14.13.-
   2-Octaprenyl-3-methyl-6-methoxy- 1,4-benzoquinol + 2 ATP + 3 Water + Nicotinamide adenine dinucleotide -> 2-Octaprenyl-3-methyl-5-hydroxy-6-methoxy-1,4-benzoquinol + 2 ADP + 3 proton + Nicotinamide adenine dinucleotide - reduced + 2 hydrogenphosphate  (cytosol)

9. 3-Dimethylubiquinonol 3-methyltransferase, EC 2.1.1.64
   2-Octaprenyl-3-methyl-5-hydroxy-6-methoxy-1,4-benzoquinol + S-Adenosyl-L-methionine -> S-Adenosyl-L-homocysteine + proton + Ubiquinol-8  (cytosol)

10. S-adenosylmethione:2-demthylmenaquinone methyltransferase (menaquinone 7), reversed, EC 2.1.1.163
   S-Adenosyl-L-homocysteine + proton + Menaquinone 7 -> 2-Demethylmenaquinone 7 + S-Adenosyl-L-methionine  (cytosol)

11. 1,4-dihydroxy-2-naphthoate polyprenyltransferase, EC 2.5.1.74
   2-Demethylmenaquinone 7 + Carbon dioxide + Nicotinamide adenine dinucleotide - reduced + Diphosphate -> 1,4-Dihydroxy-2-naphthoate + all-trans-Heptaprenyl diphosphate + Nicotinamide adenine dinucleotide  (cytosol)

12. 1,4-dihydroxy-2-naphthoate octaprenyltransferase, EC 2.5.1.74
   1,4-Dihydroxy-2-naphthoate + proton + all-trans-Octaprenyl diphosphate -> 2-Demethylmenaquinol 8 + Carbon dioxide + Diphosphate  (cytosol)

13. S-adenosylmethione:2-demthylmenaquinone methyltransferase (menaquinone 8)
   2-Demethylmenaquinone 8 + S-Adenosyl-L-methionine -> S-Adenosyl-L-homocysteine + proton + Menaquinone 8  (cytosol)
   Genes: ERR1203965.contigs.RAST.CDS.3404

14. 2-heptaprenyl-1,4-naphthoquinone methyltransferase (EC 2.1.1.163), EC 2.1.1.-
   S-Adenosyl-L-methionine + Demethylphylloquinone <-> S-Adenosyl-L-homocysteine + proton + phylloquinone  (cytosol)
   Genes: ERR1203965.contigs.RAST.CDS.3404 or ERR1203965.contigs.RAST.CDS.3404

Subsystem: Ubiquinone and other terpenoid-quinone biosynthesis